# Cardiolipin Biosynthesis CL(i-14:0/18:0/18:0/23:0) (SMP0320545)

Organism: Mus musculus
Category: Metabolite Pathway / Metabolic

## Description
Cardiolipin (CL) is an important component of the inner mitochondrial membrane where it constitutes about 20% of the total lipid composition. It is essential for the optimal function of numerous enzymes that are involved in mitochondrial energy metabolism (Wikipedia). Cardiolipin biosynthesis occurs mainly in the mitochondria, but there also exists an alternative synthesis route for CDP-diacylglycerol that takes place in the endoplasmic reticulum. This second route may supplement this pathway. All membrane-localized enzymes are coloured dark green in the image. First, dihydroxyacetone phosphate (or glycerone phosphate) from glycolysis is used by the cytosolic enzyme glycerol-3-phosphate dehydrogenase [NAD(+)] to synthesize sn-glycerol 3-phosphate. Second, the mitochondrial outer membrane enzyme glycerol-3-phosphate acyltransferase esterifies an acyl-group to the sn-1 position of sn-glycerol 3-phosphate to form 1-acyl-sn-glycerol 3-phosphate (lysophosphatidic acid or LPA). Third, the enzyme 1-acyl-sn-glycerol-3-phosphate acyltransferase converts LPA into phosphatidic acid (PA or 1,2-diacyl-sn-glycerol 3-phosphate) by esterifying an acyl-group to the sn-2 position of the glycerol backbone. PA is then transferred to the inner mitochondrial membrane to continue cardiolipin synthesis. Fourth, magnesium-dependent phosphatidate cytidylyltransferase catalyzes the conversion of PA into CDP-diacylglycerol. Fifth, CDP-diacylglycerol--glycerol-3-phosphate 3-phosphatidyltransferase synthesizes phosphatidylglycerophosphate (PGP). Sixth, phosphatidylglycerophosphatase and protein-tyrosine phosphatase dephosphorylates PGP to form phosphatidylglycerol (PG). Last, cardiolipin synthase catalyzes the synthesis of cardiolipin by transferring a phosphatidyl group from a second CDP-diacylglycerol to PG. It requires a divalent metal cation cofactor.

## Reactions among these elements
1. Dihydroxyacetone phosphate + NADH => Glycerol 3-phosphate + NAD; enzyme: Glycerol-3-phosphate dehydrogenase [NAD(+)], cytoplasmic (Gpd1)
2. Isotetradecanoyl-CoA + Glycerol 3-phosphate => Coenzyme A + LysoPA(i-14:0/0:0); enzyme: Glycerol-3-phosphate acyltransferase

## Proteins
Glycerol-3-phosphate dehydrogenase [NAD(+)], cytoplasmic (Gpd1, P13707); Glycerol-3-phosphate dehydrogenase [NAD(+)], cytoplasmic (Gpd1, Q5DTS5); 1-Acyl-sn-glycerol-3-phosphate acyltransferase epsilon (Agpat5, Q9D1E8); 1-acyl-sn-glycerol-3-phosphate acyltransferase epsilon (Agpat5, Q8CGN6); Phosphatidate cytidylyltransferase 2 (Cds2, Q99L43); Phosphatidate cytidylyltransferase 2 (Cds2, Q6NSU1); CDP-diacylglycerol--glycerol-3-phosphate 3-phosphatidyltransferase, mitochondrial (Pgs1, Q8BHF7); CDP-diacylglycerol--glycerol-3-phosphate 3-phosphatidyltransferase, mitochondrial (Pgs1, Q8R4R7); Phosphatidylglycerophosphatase and protein-tyrosine phosphatase 1 (Ptpmt1, Q66GT5); Phosphatidylglycerophosphatase and protein-tyrosine phosphatase 1 (Ptpmt1, Q9D622); Glycerol-3-phosphate acyltransferase; Cardiolipin synthase

## Genes in the diagram
Gpam, Crls1

## Metabolites
Coenzyme A; Cytidine monophosphate; Cytidine triphosphate; Dihydroxyacetone phosphate; Glycerol 3-phosphate; Hydrogen Ion; Isotetradecanoyl-CoA; LysoPA(i-14:0/0:0); NAD; NADH; PG(16:0/16:0); Phosphate; Pyrophosphate; Stearoyl-CoA; Water

## References
PMID 3027100, PMID 3755721, PMID 3015943, PMID 1721057, PMID 16682971, PMID 16141072